One subsystem of Path2Models BMID000000142569, a genome-scale metabolic model of Streptococcus suis A7: 1 reaction and 4 genes.
The model assigns no subsystems; reactions are grouped by the KEGG pathway of their KEGG reaction, so a group may be only a fragment of its pathway. Arrows are two-way because the pipeline did not curate directions.

reaction | equation | compartment | EC | gene rule | PMID
Acetyl-CoA:carbon-dioxide ligase (ADP-forming) | H(+) + malonyl-CoA(5-) + ADP + phosphate <-> acetyl-CoA(4-) + ATP + bicarbonate | intracellular | 6.4.1.2 | SSUA7_1618 or SSUA7_1619 or SSUA7_1620 or SSUA7_1622 | -

Genes: SSUA7_1618, SSUA7_1619, SSUA7_1620, SSUA7_1622

Subsystem: Tetracycline biosynthesis